One subsystem of 553190.4 (emmamglass/PATHGENN), a genome-scale metabolic model of Gardnerella vaginalis 409-05: 37 reactions.
The model file names no subsystems; reactions are grouped by the subsystem or pathway that their identifiers have in BiGG, VMH, KEGG or MetaCyc, so a group may be only a fragment of its pathway.

reaction | equation | compartment | EC | gene rule | PMID
L-lysine transport via diffusion (extracellular to periplasm) | L-Lysine [extracellular] -> L-Lysine [cytosol] | several | - | - | -
magnesium transport in/out via permease (no H+) | Mg [extracellular] -> Mg [cytosol] | several | 1.A.35.-.- | - | -
chloride (Cl-1) transport via diffusion (extracellular to periplasm) | Cl- [extracellular] -> Cl- [cytosol] | several | - | - | -
calcium (Ca+2) transport via diffusion (extracellular to periplasm) | Ca2+ [extracellular] -> Ca2+ [cytosol] | several | - | - | -
Hypoxanthine transport (periplasm) | HYXN [extracellular] -> HYXN [cytosol] | several | - | - | -
manganese transport in via permease (no H+) | Mn2+ [extracellular] -> Mn2+ [cytosol] | several | - | - | -
L-tyrosine transport via diffusion (extracellular to periplasm) | L-Tyrosine [extracellular] -> L-Tyrosine [cytosol] | several | - | - | -
Pantothenate transport via diffusion (extracellular to periplasm) | PAN [extracellular] -> PAN [cytosol] | several | - | - | -
L-methionine transport via diffusion (extracellular to periplasm) | L-Methionine [extracellular] -> L-Methionine [cytosol] | several | - | - | -
L-leucine transport via diffusion (extracellular to periplasm) | L-Leucine [extracellular] -> L-Leucine [cytosol] | several | - | - | -
Riboflavin permease | Riboflavin [extracellular] -> Riboflavin [cytosol] | several | - | - | -
Vitamin B6 Transport (Plasma Membrane) | Pyridoxol [extracellular] -> Pyridoxol [cytosol] | several | - | - | -
tryptophan uptake | L-Tryptophan [extracellular] -> L-Tryptophan [cytosol] | several | - | - | -
L-Leucine Transport In Via Sodium Symport | Na+ [extracellular] + L-Leucine [extracellular] -> L-Leucine [cytosol] + Na+ [cytosol] | several | - | - | -
Trans-Rxnbwi-115362.Ce.Maizeexp.Val_Val | L-Valine [extracellular] -> L-Valine [cytosol] | several | - | - | -
L-threonine transport via diffusion (extracellular to periplasm) | L-Threonine [extracellular] -> L-Threonine [cytosol] | several | - | - | -
cobalt (Co+2) transport via diffusion (extracellular to periplasm) | Co2+ [extracellular] -> Co2+ [cytosol] | several | - | - | -
Potassium uptake | K+ [extracellular] -> K+ [cytosol] | several | 1.A.1.-.- | - | -
TRANS-RXN0-240.cp | BIOT [extracellular] -> BIOT [cytosol] | several | - | - | -
L-arginine transport via diffusion (extracellular to periplasm) | L-Arginine [extracellular] -> L-Arginine [cytosol] | several | - | - | -
L-histidine transport via diffusion (extracellular to periplasm) | L-Histidine [extracellular] -> L-Histidine [cytosol] | several | - | - | -
Folate Transport (Plasma Membrane) | Folate [extracellular] -> Folate [cytosol] | several | - | - | -
Nicotinamide Transport | Nicotinamide [extracellular] -> Nicotinamide [cytosol] | several | - | - | -
Trans-Rxnavi-26433.Ce.Brachyexp.2-Deoxyribose_2-Deoxyribose | Thyminose [extracellular] -> Thyminose [cytosol] | several | - | - | -
phosphate transport via diffusion (extracellular to periplasm) | Phosphate [extracellular] -> Phosphate [cytosol] | several | - | - | -
L-isoleucine transport via diffusion (extracellular to periplasm) | L-Isoleucine [extracellular] -> L-Isoleucine [cytosol] | several | - | - | -
- | L-Glutamate [extracellular] + L-Proline [extracellular] -> L-Glutamate [cytosol] + L-Proline [cytosol] | several | - | - | -
D-Glucose Transport Via Pep:Pyr Pts | D-Glucose [extracellular] + Phosphoenolpyruvate [cytosol] -> Pyruvate [cytosol] + D-glucose-6-phosphate [cytosol] | several | - | - | -
Alanine-Sodium Symporter | L-Alanine [extracellular] + Na+ [extracellular] -> L-Alanine [cytosol] + Na+ [cytosol] | several | - | - | -
Trans-Rxnbwi-115362.Ce.Maizeexp.Asn_Asn | L-Asparagine [extracellular] -> L-Asparagine [cytosol] | several | - | - | -
L-cysteine transport via diffusion (extracellular to periplasm) | L-Cysteine [extracellular] -> L-Cysteine [cytosol] | several | - | - | -
L-serine via sodium symport (periplasm) | L-Serine [extracellular] + Na+ [extracellular] -> L-Serine [cytosol] + Na+ [cytosol] | several | - | - | -
L-phenylalanine transport via diffusion (extracellular to periplasm) | L-Phenylalanine [extracellular] -> L-Phenylalanine [cytosol] | several | - | - | -
cytosine transport via diffusion (extracellular to periplasm) | Cytosine [extracellular] -> Cytosine [cytosol] | several | - | - | -
L-glutamine transport via diffusion (extracellular to periplasm) | L-Glutamine [extracellular] -> L-Glutamine [cytosol] | several | - | - | -
Trans-Rxnbwi-115362.Ce.Maizeexp.Gly_Gly | Glycine [extracellular] -> Glycine [cytosol] | several | - | - | -
aspartate-glutamate peroxisomal shuttle | L-Glutamate [extracellular] + L-Aspartate [extracellular] -> L-Glutamate [cytosol] + L-Aspartate [cytosol] | several | - | - | -

Subsystem: Transport